# Metabolic pathways - Heyndrickxia coagulans DSM 1 = ATCC 7050 (part 3 of 7)
KEGG pathway bcoa01100
Organism: Heyndrickxia coagulans DSM 1 = ATCC 7050 (Prokaryotes > Bacteria > Bacilli > Heyndrickxia)
Genes are placed on KEGG's reference pathway by orthology. The organism may not use every step.

UDP-MurNAc biosynthesis, Fru-6P => UDP-MurNAc (module M00995, complete in this genome)
Step 6: UDP-N-acetyl-3-(1-carboxyvinyl)-D-glucosamine <=> UDP-N-acetylmuramate. UDP-N-acetylmuramate + NAD+ <=> UDP-N-acetyl-3-(1-carboxyvinyl)-D-glucosamine + NADH + H+ (R03191, EC 1.3.1.98). Catalysed by UDP-N-acetylmuramate dehydrogenase: murB (BF29_495). Alternatively: UDP-N-acetylmuramate + NADP+ <=> UDP-N-acetyl-3-(1-carboxyvinyl)-D-glucosamine + NADPH + H+ (R03192, EC 1.3.1.98). Catalysed by UDP-N-acetylmuramate dehydrogenase: murB.

Tryptophan biosynthesis, chorismate => tryptophan (module M00023, complete in this genome)
Step 1: Chorismate <=> Anthranilate. Chorismate + Ammonia <=> Anthranilate + Pyruvate + H2O (R00985, EC 4.1.3.27). Catalysed by anthranilate synthase component I: trpE (BF29_1493); anthranilate synthase component II: BF29_1492. Alternatively: Chorismate + L-Glutamine <=> Anthranilate + Pyruvate + L-Glutamate (R00986, EC 4.1.3.27). Catalysed by anthranilate synthase component I: trpE; anthranilate synthase component II: BF29_1492.
Step 2: Anthranilate <=> N-(5-Phospho-D-ribosyl)anthranilate. N-(5-Phospho-D-ribosyl)anthranilate + Diphosphate <=> Anthranilate + 5-Phospho-alpha-D-ribose 1-diphosphate (R01073, EC 2.4.2.18). Catalysed by anthranilate phosphoribosyltransferase: trpD (BF29_1491).
Step 3: N-(5-Phospho-D-ribosyl)anthranilate <=> 1-(2-Carboxyphenylamino)-1-deoxy-D-ribulose 5-phosphate (R03509, EC 5.3.1.24). Catalysed by indole-3-glycerol phosphate synthase / phosphoribosylanthranilate isomerase: BF29_1490.
Step 4: 1-(2-Carboxyphenylamino)-1-deoxy-D-ribulose 5-phosphate <=> Indoleglycerol phosphate. 1-(2-Carboxyphenylamino)-1-deoxy-D-ribulose 5-phosphate <=> Indoleglycerol phosphate + CO2 + H2O (R03508, EC 4.1.1.48). Catalysed by indole-3-glycerol phosphate synthase / phosphoribosylanthranilate isomerase: BF29_1490.
Step 5: Indoleglycerol phosphate <=> L-Tryptophan. L-Serine + Indoleglycerol phosphate <=> L-Tryptophan + D-Glyceraldehyde 3-phosphate + H2O (R02722, EC 4.2.1.20). Catalysed by tryptophan synthase alpha chain: trpA (BF29_1487); tryptophan synthase beta chain: trpB (BF29_1489).

Glyoxylate cycle (module M00012, complete in this genome)
Step 1: Acetyl-CoA + Oxaloacetate <=> Citrate. Reaction R00351 (mmgD, citZ), as in step 1 of module M00009.
Step 2: Citrate <=> cis-Aconitate. Reaction R01325 (acnA), as in step 2 of module M00009.
Step 3: cis-Aconitate <=> Isocitrate. Reaction R01900 (acnA), as in step 2 of module M00009.
Step 4: Isocitrate <=> Glyoxylate. Isocitrate <=> Succinate + Glyoxylate (R00479, EC 4.1.3.1). Catalysed by isocitrate/methylisocitrate lyase: aceA.
Step 5: Acetyl-CoA + Glyoxylate <=> (S)-Malate. (S)-Malate + CoA <=> Acetyl-CoA + H2O + Glyoxylate (R00472, EC 2.3.3.9). Catalysed by malate synthase: aceB (BF29_1842).
Step 6: (S)-Malate <=> Oxaloacetate. Reaction R00342 (mdh), as in step 10 of module M00009.

Cysteine biosynthesis, methionine => cysteine (module M00609, complete in this genome)
Step 1: L-Methionine <=> S-Adenosyl-L-methionine. Orthophosphate + Diphosphate + S-Adenosyl-L-methionine <=> ATP + L-Methionine + H2O (R00177, EC 2.5.1.6). Catalysed by S-adenosylmethionine synthetase: metK (BF29_1140).
Step 2: S-Adenosyl-L-methionine <=> S-Adenosyl-L-homocysteine (R10404, EC 2.1.1.-). Catalysed by putative AdoMet-dependent methyltransferase: BF29_1575.
Step 3: S-Adenosyl-L-homocysteine <=> S-Ribosyl-L-homocysteine. S-Adenosyl-L-homocysteine + H2O <=> S-Ribosyl-L-homocysteine + Adenine (R00194, EC 3.2.2.9). Catalysed by adenosylhomocysteine nucleosidase: mtnN (BF29_843).
Step 4: S-Ribosyl-L-homocysteine <=> L-Homocysteine. S-Ribosyl-L-homocysteine <=> (S)-4,5-Dihydroxypentane-2,3-dione + L-Homocysteine (R01291, EC 4.4.1.21). Catalysed by S-ribosylhomocysteine lyase: luxS (BF29_1574).
Step 5: L-Homocysteine <=> L-Cystathionine. O-Acetyl-L-serine + L-Homocysteine <=> L-Cystathionine + Acetate (R10305, EC 2.5.1.134). Catalysed by cystathionine beta-synthase (O-acetyl-L-serine): BF29_1573.
Step 6: L-Cystathionine <=> L-Cysteine. L-Cystathionine + H2O <=> L-Cysteine + Ammonia + 2-Oxobutanoate (R01001, EC 4.4.1.1). Catalysed by cystathionine gamma-lyase / homocysteine desulfhydrase: mccB (BF29_1572).

Pyrimidine deoxyribonucleotide biosynthesis, UDP => dTTP (module M00938, complete in this genome)
Step 1: UDP <=> dUDP. Reaction R02018 (BF29_2687, BF29_732, BF29_2689, BF29_431), as in step 7 of module M00053.
Step 2: dUDP <=> dUTP. Reaction R02331 (ndk), as in step 8 of module M00053.
Step 3: dUTP <=> dUMP. dUTP + H2O <=> dUMP + Diphosphate (R02100, EC 3.6.1.23). Catalysed by dUTP diphosphatase: dut (BF29_1021).
Step 4: dUMP <=> dTMP. dUMP + 5,10-Methylenetetrahydrofolate <=> Dihydrofolate + dTMP (R02101, EC 2.1.1.45). Catalysed by thymidylate synthase: thyA (BF29_268).
Step 5: dTMP <=> dTDP. ATP + dTMP <=> ADP + dTDP (R02094, EC 2.7.4.9). Catalysed by dTMP kinase: tmk (BF29_2290).
Step 6: dTDP <=> dTTP. ATP + dTDP <=> ADP + dTTP (R02093, EC 2.7.4.6). Catalysed by nucleoside-diphosphate kinase: ndk.

Ornithine biosynthesis, glutamate => ornithine (module M00028, complete in this genome)
Step 1: L-Glutamate <=> N-Acetyl-L-glutamate. Acetyl-CoA + L-Glutamate <=> CoA + N-Acetyl-L-glutamate (R00259, EC 2.3.1.1). Catalysed by glutamate N-acetyltransferase / amino-acid N-acetyltransferase: argJ (BF29_530).
Step 2: N-Acetyl-L-glutamate <=> N-Acetyl-L-glutamate 5-phosphate. ATP + N-Acetyl-L-glutamate <=> ADP + N-Acetyl-L-glutamate 5-phosphate (R02649, EC 2.7.2.8). Catalysed by acetylglutamate kinase: argB (BF29_529).
Step 3: N-Acetyl-L-glutamate 5-phosphate <=> N-Acetyl-L-glutamate 5-semialdehyde. N-Acetyl-L-glutamate 5-semialdehyde + Orthophosphate + NADP+ <=> N-Acetyl-L-glutamate 5-phosphate + NADPH + H+ (R03443, EC 1.2.1.38). Catalysed by N-acetyl-gamma-glutamyl-phosphate reductase: argC (BF29_531).
Step 4: N-Acetyl-L-glutamate 5-semialdehyde <=> N-Acetylornithine. N-Acetylornithine + 2-Oxoglutarate <=> N-Acetyl-L-glutamate 5-semialdehyde + L-Glutamate (R02283, EC 2.6.1.11). Catalysed by acetylornithine/N-succinyldiaminopimelate aminotransferase: argD (BF29_528).
Step 5: N-Acetylornithine <=> L-Ornithine. N-Acetylornithine + L-Glutamate <=> L-Ornithine + N-Acetyl-L-glutamate (R02282, EC 2.3.1.35). Catalysed by glutamate N-acetyltransferase / amino-acid N-acetyltransferase: argJ.

Guanine ribonucleotide biosynthesis, IMP => GDP,GTP (module M00050, complete in this genome)
Step 1: IMP <=> Xanthosine 5'-phosphate. IMP + NAD+ + H2O <=> Xanthosine 5'-phosphate + NADH + H+ (R01130, EC 1.1.1.205). Catalysed by IMP dehydrogenase: guaB (BF29_2360).
Step 2: Xanthosine 5'-phosphate <=> GMP. ATP + Xanthosine 5'-phosphate + Ammonia <=> AMP + Diphosphate + GMP (R01230, EC 6.3.5.2). Catalysed by GMP synthase (glutamine-hydrolysing): guaA (BF29_1940). Alternatively: ATP + Xanthosine 5'-phosphate + L-Glutamine + H2O <=> AMP + Diphosphate + GMP + L-Glutamate (R01231, EC 6.3.5.2). Catalysed by GMP synthase (glutamine-hydrolysing): guaA.
Step 3: GMP <=> GDP. ATP + GMP <=> ADP + GDP (R00332, EC 2.7.4.8). Catalysed by guanylate kinase: gmk (BF29_108).
Step 4: GDP <=> GTP. ATP + GDP <=> ADP + GTP (R00330, EC 2.7.4.6). Catalysed by nucleoside-diphosphate kinase: ndk.

Pyrimidine ribonucleotide biosynthesis, UMP => UDP/UTP,CDP/CTP (module M00052, complete in this genome)
Step 1: UMP <=> UDP. ATP + UMP <=> ADP + UDP (R00158, EC 2.7.4.22). Catalysed by uridylate kinase: pyrH (BF29_192).
Step 2: UDP <=> UTP. ATP + UDP <=> ADP + UTP (R00156, EC 2.7.4.6). Catalysed by nucleoside-diphosphate kinase: ndk.
Step 3: UTP <=> CTP. ATP + UTP + Ammonia <=> ADP + Orthophosphate + CTP (R00571, EC 6.3.4.2). Catalysed by CTP synthase: pyrG (BF29_2087). Alternatively: ATP + UTP + L-Glutamine + H2O <=> ADP + Orthophosphate + CTP + L-Glutamate (R00573, EC 6.3.4.2). Catalysed by CTP synthase: pyrG.
Step 4: CTP <=> CDP. ATP + CDP <=> ADP + CTP (R00570, EC 2.7.4.6). Catalysed by nucleoside-diphosphate kinase: ndk.

NAD biosynthesis, aspartate => quinolinate => NAD (module M00115, complete in this genome)
Step 1: L-Aspartate <=> Iminoaspartate. L-Aspartate + Oxygen <=> Iminoaspartate + Hydrogen peroxide (R00481, EC 1.4.3.16). Catalysed by L-aspartate oxidase: nadB (BF29_2953).
Step 2: Iminoaspartate <=> Quinolinate. Quinolinate + 2 H2O + Orthophosphate <=> Iminoaspartate + Glycerone phosphate (R04292, EC 2.5.1.72). Catalysed by quinolinate synthase: nadA (BF29_2951).
Step 3: Quinolinate <=> Nicotinate D-ribonucleotide. Nicotinate D-ribonucleotide + Diphosphate + CO2 <=> Quinolinate + 5-Phospho-alpha-D-ribose 1-diphosphate (R03348, EC 2.4.2.19). Catalysed by nicotinate-nucleotide pyrophosphorylase (carboxylating): nadC (BF29_2952).
Step 4: Nicotinate D-ribonucleotide <=> Deamino-NAD+. ATP + Nicotinate D-ribonucleotide <=> Diphosphate + Deamino-NAD+ (R03005, EC 2.7.7.18). Catalysed by nicotinate-nucleotide adenylyltransferase: nadD (BF29_818).
Step 5: Deamino-NAD+ <=> NAD+. ATP + Deamino-NAD+ + Ammonia <=> AMP + Diphosphate + NAD+ (R00189, EC 6.3.1.5). Catalysed by NAD+ synthase: nadE (BF29_1942).

Pantothenate biosynthesis, valine/L-aspartate => pantothenate (module M00119, complete in this genome)
Step 1: L-Valine <=> 3-Methyl-2-oxobutanoic acid. Reaction R01214 (ilvE), as in step 5 of module M00019.
Step 2: 3-Methyl-2-oxobutanoic acid <=> 2-Dehydropantoate. 5,10-Methylenetetrahydrofolate + 3-Methyl-2-oxobutanoic acid + H2O <=> Tetrahydrofolate + 2-Dehydropantoate (R01226, EC 2.1.2.11). Catalysed by 3-methyl-2-oxobutanoate hydroxymethyltransferase: panB (BF29_582).
Step 3: 2-Dehydropantoate <=> (R)-Pantoate. (R)-Pantoate + NADP+ <=> 2-Dehydropantoate + NADPH + H+ (R02472, EC 1.1.1.169). Catalysed by 2-dehydropantoate 2-reductase: BF29_1018, BF29_51.
Step 4: New starting compound: L-Aspartate <=> beta-Alanine. L-Aspartate <=> beta-Alanine + CO2 (R00489, EC 4.1.1.11). Catalysed by aspartate 1-decarboxylase: panD (BF29_580).
Step 5: (R)-Pantoate + beta-Alanine <=> Pantothenate. ATP + (R)-Pantoate + beta-Alanine <=> AMP + Diphosphate + Pantothenate (R02473, EC 6.3.2.1). Catalysed by pantoate--beta-alanine ligase: panC (BF29_581).

Coenzyme A biosynthesis, pantothenate => CoA (module M00120, complete in this genome)
Step 1: Pantothenate <=> D-4'-Phosphopantothenate. ATP + Pantothenate <=> ADP + D-4'-Phosphopantothenate (R03018, EC 2.7.1.33). Catalysed by type III pantothenate kinase: coaX (BF29_2333).
Step 2: D-4'-Phosphopantothenate <=> (R)-4'-Phosphopantothenoyl-L-cysteine. CTP + D-4'-Phosphopantothenate + L-Cysteine <=> CMP + Diphosphate + (R)-4'-Phosphopantothenoyl-L-cysteine (R04231, EC 6.3.2.5). Catalysed by phosphopantothenoylcysteine decarboxylase / phosphopantothenate---cysteine ligase: coaBC (BF29_110).
Step 3: (R)-4'-Phosphopantothenoyl-L-cysteine <=> Pantetheine 4'-phosphate. (R)-4'-Phosphopantothenoyl-L-cysteine <=> Pantetheine 4'-phosphate + CO2 (R03269, EC 4.1.1.36). Catalysed by phosphopantothenoylcysteine decarboxylase / phosphopantothenate---cysteine ligase: coaBC.
Step 4: Pantetheine 4'-phosphate <=> Dephospho-CoA. ATP + Pantetheine 4'-phosphate <=> Diphosphate + Dephospho-CoA (R03035, EC 2.7.7.3). Catalysed by pantetheine-phosphate adenylyltransferase: coaD (BF29_41).
Step 5: Dephospho-CoA <=> CoA. ATP + Dephospho-CoA <=> ADP + CoA (R00130, EC 2.7.1.24). Catalysed by dephospho-CoA kinase: coaE (BF29_1034).

Galacturonate degradation, bacteria, galacturonate => pyruvate + glyceraldehyde-3P (module M00631, complete in this genome)
Step 1: D-Galacturonate <=> D-Tagaturonate (R01983, EC 5.3.1.12). Catalysed by glucuronate isomerase: BF29_1335.
Step 2: D-Tagaturonate <=> D-Altronate. D-Altronate + NAD+ <=> D-Tagaturonate + NADH + H+ (R02555, EC 1.1.1.58). Catalysed by tagaturonate reductase: BF29_1337.
Step 3: D-Altronate <=> 2-Dehydro-3-deoxy-D-gluconate. D-Altronate <=> 2-Dehydro-3-deoxy-D-gluconate + H2O (R01540, EC 4.2.1.7). Catalysed by altronate hydrolase: BF29_1336.
Step 4: 2-Dehydro-3-deoxy-D-gluconate <=> 2-Dehydro-3-deoxy-6-phospho-D-gluconate. ATP + 2-Dehydro-3-deoxy-D-gluconate <=> ADP + 2-Dehydro-3-deoxy-6-phospho-D-gluconate (R01541, EC 2.7.1.45). Catalysed by 2-dehydro-3-deoxygluconokinase: BF29_1331, BF29_1338.
Step 5: 2-Dehydro-3-deoxy-6-phospho-D-gluconate <=> Pyruvate + D-Glyceraldehyde 3-phosphate. 2-Dehydro-3-deoxy-6-phospho-D-gluconate <=> D-Glyceraldehyde 3-phosphate + Pyruvate (R05605, EC 4.1.2.14). Catalysed by 2-dehydro-3-deoxyphosphogluconate aldolase / (4S)-4-hydroxy-2-oxoglutarate aldolase: eda (BF29_1339).

Molybdenum cofactor biosynthesis, GTP => molybdenum cofactor (module M00880, complete in this genome)
Step 1: GTP <=> (8S)-3',8-Cyclo-7,8-dihydroguanosine 5'-triphosphate. GTP + S-Adenosyl-L-methionine + Reduced acceptor <=> (8S)-3',8-Cyclo-7,8-dihydroguanosine 5'-triphosphate + 5'-Deoxyadenosine + L-Methionine + Acceptor (R09394, EC 4.1.99.22). Catalysed by GTP 3',8-cyclase: moaA (BF29_1093).
Step 2: (8S)-3',8-Cyclo-7,8-dihydroguanosine 5'-triphosphate <=> Precursor Z. (8S)-3',8-Cyclo-7,8-dihydroguanosine 5'-triphosphate + H2O <=> Precursor Z + Diphosphate (R11372, EC 4.6.1.17). Catalysed by cyclic pyranopterin monophosphate synthase: moaC (BF29_1086).
Step 3: Precursor Z <=> Molybdopterin. Precursor Z + 2 Thiocarboxy-[sulfur-carrier protein] <=> Molybdopterin + 2 Sulfur-carrier protein (R09395, EC 2.8.1.12). Catalysed by molybdopterin synthase catalytic subunit: BF29_1088.
Step 4: Molybdopterin <=> Adenylated molybdopterin. ATP + Molybdopterin <=> Diphosphate + Adenylated molybdopterin (R09726, EC 2.7.7.75). Catalysed by molybdopterin adenylyltransferase: moaB (BF29_1092).
Step 5: Adenylated molybdopterin <=> Molybdoenzyme molybdenum cofactor. Adenylated molybdopterin + Molybdate <=> Molybdoenzyme molybdenum cofactor + AMP + H2O (R09735, EC 2.10.1.1). Catalysed by molybdopterin molybdotransferase: BF29_1090.

Adenine ribonucleotide biosynthesis, IMP => ADP,ATP (module M00049, complete in this genome)
Step 1: IMP <=> N6-(1,2-Dicarboxyethyl)-AMP. GTP + IMP + L-Aspartate <=> GDP + Orthophosphate + N6-(1,2-Dicarboxyethyl)-AMP (R01135, EC 6.3.4.4). Catalysed by adenylosuccinate synthase: purA (BF29_2244).
Step 2: N6-(1,2-Dicarboxyethyl)-AMP <=> AMP. N6-(1,2-Dicarboxyethyl)-AMP <=> Fumarate + AMP (R01083, EC 4.3.2.2). Catalysed by adenylosuccinate lyase: purB.
Step 3: AMP <=> ADP. ATP + AMP <=> 2 ADP (R00127, EC 2.7.4.3). Catalysed by adenylate kinase: adk (BF29_2437).
Step 4: ADP <=> ATP. ATP + NDP <=> ADP + Nucleoside triphosphate (R00331, EC 2.7.4.6). Catalysed by nucleoside-diphosphate kinase: ndk.

C1-unit interconversion, prokaryotes (module M00140, complete in this genome)
Step 1: Tetrahydrofolate <=> 5,10-Methylenetetrahydrofolate. 5,10-Methylenetetrahydrofolate + Glycine + H2O <=> Tetrahydrofolate + L-Serine (R00945, EC 2.1.2.1). Catalysed by glycine hydroxymethyltransferase: BF29_2049.
Step 2: 5,10-Methylenetetrahydrofolate <=> 5,10-Methenyltetrahydrofolate. 5,10-Methylenetetrahydrofolate + NADP+ <=> 5,10-Methenyltetrahydrofolate + NADPH (R01220, EC 1.5.1.5). Catalysed by methylenetetrahydrofolate dehydrogenase (NADP+) / methenyltetrahydrofolate cyclohydrolase: BF29_709.
Step 3: 5,10-Methenyltetrahydrofolate <=> 10-Formyltetrahydrofolate. 5,10-Methenyltetrahydrofolate + H2O <=> 10-Formyltetrahydrofolate + H+ (R01655, EC 3.5.4.9). Catalysed by methylenetetrahydrofolate dehydrogenase (NADP+) / methenyltetrahydrofolate cyclohydrolase: BF29_709.
Step 4: 10-Formyltetrahydrofolate <=> Tetrahydrofolate. Tetrahydrofolate + Formate + ATP <=> ADP + Orthophosphate + 10-Formyltetrahydrofolate (R00943, EC 6.3.4.3). Catalysed by formate--tetrahydrofolate ligase: BF29_262.

Assimilatory sulfate reduction, sulfate => H2S (module M00176, complete in this genome)
Step 1: Sulfate <=> Adenylyl sulfate. ATP + Sulfate <=> Diphosphate + Adenylyl sulfate (R00529, EC 2.7.7.4). Catalysed by sulfate adenylyltransferase: sat (BF29_2451).
Step 2: Adenylyl sulfate <=> 3'-Phosphoadenylyl sulfate. ATP + Adenylyl sulfate <=> ADP + 3'-Phosphoadenylyl sulfate (R00509, EC 2.7.1.25). Catalysed by adenylylsulfate kinase: cysC (BF29_2452).
Step 3: 3'-Phosphoadenylyl sulfate <=> Sulfite. Thioredoxin + 3'-Phosphoadenylyl sulfate <=> Thioredoxin disulfide + Sulfite + Adenosine 3',5'-bisphosphate (R02021, EC 1.8.4.8). Catalysed by phosphoadenosine phosphosulfate reductase: BF29_2522, BF29_2599, BF29_2735.
Step 4: Sulfite <=> Hydrogen sulfide. Hydrogen sulfide + 3 NADP+ + 3 H2O <=> Sulfite + 3 NADPH + 3 H+ (R00858, EC 1.8.1.2). Catalysed by sulfite reductase (NADPH) flavoprotein alpha-component: BF29_416; sulfite reductase (NADPH) hemoprotein beta-component: cysI (BF29_417).

Glycine cleavage system (module M00621, complete in this genome)
Step 1: Glycine + Lipoylprotein <=> [Protein]-S8-aminomethyldihydrolipoyllysine + CO2 (R03425, EC 1.4.4.2). Catalysed by glycine cleavage system P protein (glycine dehydrogenase) subunit 1: BF29_736; glycine cleavage system P protein (glycine dehydrogenase) subunit 2: BF29_735.
Step 2: [Protein]-S8-aminomethyldihydrolipoyllysine + Tetrahydrofolate <=> Dihydrolipoylprotein + 5,10-Methylenetetrahydrofolate + Ammonia (R04125, EC 2.1.2.10). Catalysed by glycine cleavage system T protein (aminomethyltransferase): gcvT (BF29_737).
Step 3: Dihydrolipoylprotein <=> Lipoylprotein. Dihydrolipoylprotein + NAD+ <=> Lipoylprotein + NADH + H+ (R03815, EC 1.8.1.4). Catalysed by dihydrolipoyl dehydrogenase: lpdA.
Step 4: From the substrate of step 2: Glycine + Tetrahydrofolate <=> Ammonia + 5,10-Methylenetetrahydrofolate. Glycine + Tetrahydrofolate + NAD+ <=> 5,10-Methylenetetrahydrofolate + Ammonia + CO2 + NADH + H+ (R01221, EC 1.4.1.27). Catalysed by glycine cleavage system P protein (glycine dehydrogenase) subunit 1: BF29_736; glycine cleavage system P protein (glycine dehydrogenase) subunit 2: BF29_735; dihydrolipoyl dehydrogenase: lpdA; glycine cleavage system T protein (aminomethyltransferase): gcvT; glycine cleavage system H protein: gcvH (BF29_1303).

Galactose degradation, Leloir pathway, galactose => alpha-D-glucose-1P (module M00632, complete in this genome)
Step 1: D-Galactose <=> alpha-D-Galactose (R10619, EC 5.1.3.3). Catalysed by aldose 1-epimerase: BF29_3140.
Step 2: alpha-D-Galactose <=> alpha-D-Galactose 1-phosphate. ATP + alpha-D-Galactose <=> ADP + alpha-D-Galactose 1-phosphate (R01092, EC 2.7.1.6). Catalysed by galactokinase: galK (BF29_3137).
Step 3: alpha-D-Galactose 1-phosphate + UDP-glucose <=> UDP-alpha-D-galactose + D-Glucose 1-phosphate. UDP-glucose + alpha-D-Galactose 1-phosphate <=> D-Glucose 1-phosphate + UDP-alpha-D-galactose (R00955, EC 2.7.7.12). Catalysed by UDPglucose--hexose-1-phosphate uridylyltransferase: galT (BF29_3139).
Step 4: UDP-alpha-D-galactose <=> UDP-glucose. UDP-glucose <=> UDP-alpha-D-galactose (R00291, EC 5.1.3.2). Catalysed by UDP-glucose 4-epimerase: galE (BF29_3138).

Leucine biosynthesis, 2-oxoisovalerate => 2-oxoisocaproate (module M00432, complete in this genome)
Step 1: 3-Methyl-2-oxobutanoic acid + Acetyl-CoA <=> alpha-Isopropylmalate. alpha-Isopropylmalate + CoA <=> Acetyl-CoA + 3-Methyl-2-oxobutanoic acid + H2O (R01213, EC 2.3.3.13). Catalysed by 2-isopropylmalate synthase: leuA (BF29_1507).
Step 2: alpha-Isopropylmalate => (2R,3S)-3-Isopropylmalate. alpha-Isopropylmalate <=> 2-Isopropylmaleate + H2O (R03968, EC 4.2.1.33). Catalysed by 3-isopropylmalate/(R)-2-methylmalate dehydratase large subunit: leuC (BF29_1505); 3-isopropylmalate/(R)-2-methylmalate dehydratase small subunit: leuD (BF29_1504). Then: (2R,3S)-3-Isopropylmalate <=> 2-Isopropylmaleate + H2O (R04001, EC 4.2.1.33). Catalysed by 3-isopropylmalate/(R)-2-methylmalate dehydratase large subunit: leuC; 3-isopropylmalate/(R)-2-methylmalate dehydratase small subunit: leuD.
Step 3: (2R,3S)-3-Isopropylmalate <=> 4-Methyl-2-oxopentanoate. (2R,3S)-3-Isopropylmalate + NAD+ <=> (2S)-2-Isopropyl-3-oxosuccinate + NADH + H+ (R04426, EC 1.1.1.85). Catalysed by 3-isopropylmalate dehydrogenase: leuB (BF29_1506). Then: 4-Methyl-2-oxopentanoate + CO2 <=> (2S)-2-Isopropyl-3-oxosuccinate (R01652). Non-enzymatic.

Fatty acid biosynthesis, initiation (module M00082, complete in this genome)
Step 1: Acetyl-CoA <=> Malonyl-CoA. ATP + Acetyl-CoA + HCO3- <=> ADP + Orthophosphate + Malonyl-CoA (R00742, EC 6.4.1.2). Catalysed by acetyl-CoA carboxylase, biotin carboxylase subunit: accC (BF29_712); acetyl-CoA carboxylase carboxyl transferase subunit alpha: accA (BF29_1046); acetyl-CoA carboxylase carboxyl transferase subunit beta: accD (BF29_1047); acetyl-CoA carboxylase biotin carboxyl carrier protein: accB (BF29_713).
Step 2: Malonyl-CoA <=> Malonyl-[acyl-carrier protein]. Malonyl-CoA + Acyl-carrier protein <=> CoA + Malonyl-[acyl-carrier protein] (R01626, EC 2.3.1.39). Catalysed by [acyl-carrier-protein] S-malonyltransferase: fabD (BF29_129).
Step 3: From the substrate of step 1: Acetyl-CoA <=> Acetyl-[acyl-carrier protein]. Reaction R01624. No gene is listed for this step.
Step 4: Acetyl-[acyl-carrier protein] + Malonyl-[acyl-carrier protein] <=> Acetoacetyl-[acp]. Reaction R04355 (BF29_1735, fabF), as in step 1 of module M00083.
  Alternative to steps 3-4: Acetyl-CoA + Malonyl-[acyl-carrier protein] <=> Acetoacetyl-[acp]. Acetyl-CoA + Malonyl-[acyl-carrier protein] <=> Acetoacetyl-[acp] + CoA + CO2 (R10707, EC 2.3.1.180). Catalysed by 3-oxoacyl-[acyl-carrier-protein] synthase III: fabH (BF29_3349).

Glycogen biosynthesis, glucose-1P => glycogen/starch (module M00854, complete in this genome)
Step 1: D-Glucose 1-phosphate <=> UDP-glucose. UTP + D-Glucose 1-phosphate <=> Diphosphate + UDP-glucose (R00289, EC 2.7.7.9). Catalysed by UTP--glucose-1-phosphate uridylyltransferase: galU (BF29_2849), galU (BF29_3067).
Step 2: UDP-glucose <=> Amylose. Reaction R00292. No gene is listed for this step.
Step 3: From the substrate of step 1: D-Glucose 1-phosphate <=> ADP-glucose. ATP + D-Glucose 1-phosphate <=> Diphosphate + ADP-glucose (R00948, EC 2.7.7.27). Catalysed by glucose-1-phosphate adenylyltransferase: glgD (BF29_481), glgC (BF29_482).
Step 4: ADP-glucose <=> Amylose. ADP-glucose + Amylose <=> ADP + Amylose (R02421, EC 2.4.1.21). Catalysed by starch synthase: glgA (BF29_480).
Step 5: Amylose <=> Starch (R02110, EC 2.4.1.18). Catalysed by 1,4-alpha-glucan branching enzyme: glgB (BF29_483).

Proline metabolism (module M00972, complete in this genome)
Step 1: L-Ornithine <=> L-Glutamate 5-semialdehyde. L-Ornithine + 2-Oxoglutarate <=> L-Glutamate 5-semialdehyde + L-Glutamate (R00667, EC 2.6.1.13). Catalysed by ornithine--oxo-acid transaminase: rocD (BF29_1674).
Step 2: L-Glutamate 5-semialdehyde <=> (S)-1-Pyrroline-5-carboxylate. L-Glutamate 5-semialdehyde <=> (S)-1-Pyrroline-5-carboxylate + H2O (R03314). Non-enzymatic.
Step 3: (S)-1-Pyrroline-5-carboxylate <=> L-Proline. L-Proline + NAD+ <=> (S)-1-Pyrroline-5-carboxylate + NADH + H+ (R01248, EC 1.5.1.2). Catalysed by pyrroline-5-carboxylate reductase: proC (BF29_681). Alternatively: L-Proline + NADP+ <=> (S)-1-Pyrroline-5-carboxylate + NADPH + H+ (R01251, EC 1.5.1.2). Catalysed by pyrroline-5-carboxylate reductase: proC.
Step 4: L-Proline <=> (S)-1-Pyrroline-5-carboxylate. L-Proline + Quinone <=> (S)-1-Pyrroline-5-carboxylate + Hydroquinone (R01253, EC 1.5.5.2). Catalysed by proline dehydrogenase: BF29_1078.

Thiamine salvage pathway, HMP/HET => TMP (module M00899, complete in this genome)
Step 1: 5-(2-Hydroxyethyl)-4-methylthiazole <=> 4-Methyl-5-(2-phosphooxyethyl)thiazole. ATP + 5-(2-Hydroxyethyl)-4-methylthiazole <=> ADP + 4-Methyl-5-(2-phosphooxyethyl)thiazole (R04448, EC 2.7.1.50). Catalysed by hydroxyethylthiazole kinase: thiM (BF29_394).
Step 2: New starting compound: 4-Amino-5-hydroxymethyl-2-methylpyrimidine <=> 4-Amino-2-methyl-5-(phosphooxymethyl)pyrimidine. ATP + 4-Amino-5-hydroxymethyl-2-methylpyrimidine <=> ADP + 4-Amino-2-methyl-5-(phosphooxymethyl)pyrimidine (R03471, EC 2.7.1.49). Catalysed by hydroxymethylpyrimidine/phosphomethylpyrimidine kinase: thiD (BF29_395).
Step 3: 4-Amino-2-methyl-5-(phosphooxymethyl)pyrimidine <=> 4-Amino-5-hydroxymethyl-2-methylpyrimidine diphosphate. ATP + 4-Amino-2-methyl-5-(phosphooxymethyl)pyrimidine <=> ADP + 4-Amino-5-hydroxymethyl-2-methylpyrimidine diphosphate (R04509, EC 2.7.4.7). Catalysed by hydroxymethylpyrimidine/phosphomethylpyrimidine kinase: thiD.
Step 4: 4-Amino-5-hydroxymethyl-2-methylpyrimidine diphosphate + 4-Methyl-5-(2-phosphooxyethyl)thiazole <=> Thiamin monophosphate. 4-Amino-5-hydroxymethyl-2-methylpyrimidine diphosphate + 4-Methyl-5-(2-phosphooxyethyl)thiazole <=> Diphosphate + Thiamin monophosphate (R03223, EC 2.5.1.3). Catalysed by thiamine-phosphate pyrophosphorylase: thiE (BF29_396).

C10-C20 isoprenoid biosynthesis, bacteria (module M00364, complete in this genome)
Step 1: Dimethylallyl diphosphate + Isopentenyl diphosphate <=> Geranyl diphosphate. Dimethylallyl diphosphate + Isopentenyl diphosphate <=> Diphosphate + Geranyl diphosphate (R01658, EC 2.5.1.1). Catalysed by geranylgeranyl diphosphate synthase, type II: BF29_706.
Step 2: Geranyl diphosphate + Isopentenyl diphosphate <=> trans,trans-Farnesyl diphosphate. Geranyl diphosphate + Isopentenyl diphosphate <=> Diphosphate + trans,trans-Farnesyl diphosphate (R02003, EC 2.5.1.10). Catalysed by geranylgeranyl diphosphate synthase, type II: BF29_706.
Step 3: trans,trans-Farnesyl diphosphate + Isopentenyl diphosphate <=> Geranylgeranyl diphosphate. trans,trans-Farnesyl diphosphate + Isopentenyl diphosphate <=> Diphosphate + Geranylgeranyl diphosphate (R02061, EC 2.5.1.29). Catalysed by geranylgeranyl diphosphate synthase, type II: BF29_706.

Proline biosynthesis, glutamate => proline (module M00015, complete in this genome)
Step 1: L-Glutamate <=> L-Glutamyl 5-phosphate. ATP + L-Glutamate <=> ADP + L-Glutamyl 5-phosphate (R00239, EC 2.7.2.11). Catalysed by glutamate 5-kinase: proB (BF29_510).
Step 2: L-Glutamyl 5-phosphate <=> L-Glutamate 5-semialdehyde. L-Glutamate 5-semialdehyde + Orthophosphate + NADP+ <=> L-Glutamyl 5-phosphate + NADPH + H+ (R03313, EC 1.2.1.41). Catalysed by glutamate-5-semialdehyde dehydrogenase: proA (BF29_509).
Step 3: L-Glutamate 5-semialdehyde <=> (S)-1-Pyrroline-5-carboxylate. L-Glutamate 5-semialdehyde <=> (S)-1-Pyrroline-5-carboxylate + H2O (R03314). Non-enzymatic.
Step 4: (S)-1-Pyrroline-5-carboxylate <=> L-Proline. Reaction R01251 (proC), as in step 3 of module M00972.

Arginine biosynthesis, ornithine => arginine (module M00844, complete in this genome)
Step 1: Carbamoyl phosphate + L-Ornithine <=> L-Citrulline. Carbamoyl phosphate + L-Ornithine <=> Orthophosphate + L-Citrulline (R01398, EC 2.1.3.3). Catalysed by ornithine carbamoyltransferase: argF (BF29_525).
Step 2: L-Citrulline + L-Aspartate <=> N-(L-Arginino)succinate. ATP + L-Citrulline + L-Aspartate <=> AMP + Diphosphate + N-(L-Arginino)succinate (R01954, EC 6.3.4.5). Catalysed by argininosuccinate synthase: argG (BF29_524).
Step 3: N-(L-Arginino)succinate <=> L-Arginine + Fumarate. N-(L-Arginino)succinate <=> Fumarate + L-Arginine (R01086, EC 4.3.2.1). Catalysed by argininosuccinate lyase: argH (BF29_523).

Lipoic acid biosynthesis, animals and bacteria, octanoyl-ACP => dihydrolipoyl-H => dihydrolipoyl-E2 (module M00883, complete in this genome)
Step 1: Octanoyl-[acp] <=> [Glycine cleavage system H]-N6-octanoyl-L-lysine. Octanoyl-[acp] + Glycine cleavage system H <=> [Glycine cleavage system H]-N6-octanoyl-L-lysine + Acyl-carrier protein (R12428, EC 2.3.1.181). Catalysed by lipoyl(octanoyl) transferase: BF29_733.
Step 2: [Glycine cleavage system H]-N6-octanoyl-L-lysine <=> Dihydrolipoylprotein. [Glycine cleavage system H]-N6-octanoyl-L-lysine + [Fe-S] cluster scaffold protein carrying a [4Fe-4S]2+ cluster + 2 S-Adenosyl-L-methionine + 2 Reduced [2Fe-2S] ferredoxin + 8 H+ <=> Dihydrolipoylprotein + [Fe-S] cluster scaffold protein + 2 Hydrogen sulfide + 4 Fe2+ + 2 L-Methionine + 2 5'-Deoxyadenosine + 2 Oxidized [2Fe-2S] ferredoxin (R12424, EC 2.8.1.8). Catalysed by lipoyl synthase: lipA (BF29_1291).
Step 3: Dihydrolipoylprotein <=> Enzyme N6-(dihydrolipoyl)lysine. Dihydrolipoylprotein + Lipoyl-carrier protein E2 <=> Glycine cleavage system H + Enzyme N6-(dihydrolipoyl)lysine (R12432, EC 2.3.1.204). Catalysed by lipoyl-[GcvH]:protein N-lipoyltransferase: BF29_2108.

Cysteine biosynthesis, serine => cysteine (module M00021, complete in this genome)
Step 1: L-Serine <=> O-Acetyl-L-serine. L-Serine + Acetyl-CoA <=> O-Acetyl-L-serine + CoA (R00586, EC 2.3.1.30). Catalysed by serine O-acetyltransferase: cysE (BF29_2393).
Step 2: O-Acetyl-L-serine + Hydrogen sulfide <=> L-Cysteine. O-Acetyl-L-serine + Hydrogen sulfide <=> L-Cysteine + Acetate (R00897, EC 2.5.1.47). Catalysed by cysteine synthase: cysK (BF29_2335).

Phosphate acetyltransferase-acetate kinase pathway, acetyl-CoA => acetate (module M00579, complete in this genome)
Step 1: Acetyl-CoA <=> Acetyl phosphate. Acetyl-CoA + Orthophosphate <=> CoA + Acetyl phosphate (R00230, EC 2.3.1.8). Catalysed by phosphate acetyltransferase: pta (BF29_2110).
Step 2: Acetyl phosphate <=> Acetate. ATP + Acetate <=> ADP + Acetyl phosphate (R00315, EC 2.7.2.1). Catalysed by acetate kinase: ackA (BF29_1060), ackA (BF29_3415).

Heme biosynthesis, plants and bacteria, glutamate => heme (module M00121, partly present)
Step 1: L-Glutamate <=> L-Glutamyl-tRNA(Glu). tRNA(Glu) + L-Glutamate + ATP <=> L-Glutamyl-tRNA(Glu) + Diphosphate + AMP (R05578, EC 6.1.1.24). Catalysed by nondiscriminating glutamyl-tRNA synthetase: gltX (BF29_2392).
Step 2: L-Glutamyl-tRNA(Glu) <=> (S)-4-Amino-5-oxopentanoate. Reaction R04109 (hemA), as in step 1 of module M00926.
Step 3: (S)-4-Amino-5-oxopentanoate <=> 5-Aminolevulinate. Reaction R02272 (hemL), as in step 2 of module M00926.
Step 4: 5-Aminolevulinate <=> Porphobilinogen. Reaction R00036 (BF29_958), as in step 3 of module M00926.
Step 5: Porphobilinogen <=> Hydroxymethylbilane. Reaction R00084 (hemC), as in step 4 of module M00926.
Step 6: Hydroxymethylbilane <=> Uroporphyrinogen III. Reaction R03165 (BF29_959), as in step 5 of module M00926.
Step 7: Uroporphyrinogen III <=> Coproporphyrinogen III. Reaction R03197 (hemE), as in step 6 of module M00926.
Step 8: Coproporphyrinogen III <=> Protoporphyrinogen IX. Coproporphyrinogen III + 2 S-Adenosyl-L-methionine <=> Protoporphyrinogen IX + 2 CO2 + 2 L-Methionine + 2 5'-Deoxyadenosine (R06895, EC 1.3.98.3). Catalysed by oxygen-independent coproporphyrinogen III oxidase: BF29_804.
